Solanum_tuberosum_SEED_model (dengxiao01/model_contorl): Exchange and demand reactions
Organism: Solanum tuberosum
18 reactions.

Boundary reactions, mitochondria_0, both ways: S-Adenosyl-4-methylthio-2-oxobutanoate; S-Adenosyl-4-methylthio-2-oxobutanoate.

Boundary reactions, extracellular_0, both ways: K+; Sulfate; H2O; CO2; O2; Urea; H+; Cl-; Nitrite; Nitrate; Phosphate; Sucrose; NH3; CO; hn.

Boundary reactions, cytosol_0, both ways: Biomass.